# Cardiolipin Biosynthesis CL(11:0/a-17:0/22:0/i-22:0) (SMP0260871)

Organism: Mus musculus
Category: Metabolite Pathway / Metabolic

## Description
Cardiolipin (CL) is an important component of the inner mitochondrial membrane where it constitutes about 20% of the total lipid composition. It is essential for the optimal function of numerous enzymes that are involved in mitochondrial energy metabolism (Wikipedia). Cardiolipin biosynthesis occurs mainly in the mitochondria, but there also exists an alternative synthesis route for CDP-diacylglycerol that takes place in the endoplasmic reticulum. This second route may supplement this pathway. All membrane-localized enzymes are coloured dark green in the image. First, dihydroxyacetone phosphate (or glycerone phosphate) from glycolysis is used by the cytosolic enzyme glycerol-3-phosphate dehydrogenase [NAD(+)] to synthesize sn-glycerol 3-phosphate. Second, the mitochondrial outer membrane enzyme glycerol-3-phosphate acyltransferase esterifies an acyl-group to the sn-1 position of sn-glycerol 3-phosphate to form 1-acyl-sn-glycerol 3-phosphate (lysophosphatidic acid or LPA). Third, the enzyme 1-acyl-sn-glycerol-3-phosphate acyltransferase converts LPA into phosphatidic acid (PA or 1,2-diacyl-sn-glycerol 3-phosphate) by esterifying an acyl-group to the sn-2 position of the glycerol backbone. PA is then transferred to the inner mitochondrial membrane to continue cardiolipin synthesis. Fourth, magnesium-dependent phosphatidate cytidylyltransferase catalyzes the conversion of PA into CDP-diacylglycerol. Fifth, CDP-diacylglycerol--glycerol-3-phosphate 3-phosphatidyltransferase synthesizes phosphatidylglycerophosphate (PGP). Sixth, phosphatidylglycerophosphatase and protein-tyrosine phosphatase dephosphorylates PGP to form phosphatidylglycerol (PG). Last, cardiolipin synthase catalyzes the synthesis of cardiolipin by transferring a phosphatidyl group from a second CDP-diacylglycerol to PG. It requires a divalent metal cation cofactor.

## References
PMID 3027100, PMID 3755721, PMID 3015943, PMID 1721057, PMID 16682971, PMID 16141072